One subsystem of Path2Models BMID000000140856, a genome-scale metabolic model of Shewanella baltica (strain OS195): 2 reactions and 2 genes.
The model assigns no subsystems; reactions are grouped by the KEGG pathway of their KEGG reaction, so a group may be only a fragment of its pathway. Arrows are two-way because the pipeline did not curate directions.

1. (S)-3-hydroxyacyl-CoA:NAD+ oxidoreductase, EC 1.1.1.157, 1.1.1.35
   H(+) + NADH(2-) + 3-oxoadipyl-CoA(5-) <-> 3-hydroxyadipyl-CoA + NAD(+)  (intracellular)
   Genes: Sbal195_0020 or Sbal195_2855

2. (3S)-3-hydroxyacyl-CoA hydro-lyase, EC 4.2.1.17
   H2O + 2,3-didehydroadipoyl-CoA <-> 3-hydroxyadipyl-CoA  (intracellular)
   Genes: Sbal195_0020 or Sbal195_2855

Genes: Sbal195_0020, Sbal195_2855

Subsystem: Caprolactam degradation